Organism: Saccharomyces cerevisiae
Category: Metabolite Pathway / Metabolic

Description:
The biosynthesis of cardiolipin (CL) begins in the endoplasmic reticulum. Glycerone phosphate interacts with an NADPH resulting in the release of NADP and glycerol 3-phosphate. Glycerol 3-phosphate reacts with glycerol-3-phosphate O-acyltransferase resulting in the release of 1-acyl-sn-glycerol 3-phosphate (lysophosphatidic acid or LysoPA). The resulting compound reacts with an acyl-CoA via lysophosphatidate acyltransferase, resulting in the release of a phosphatidic acid (PA or 1,2-diacyl-sn-glycerol 3-phosphate). Phosphatidic acid is transported to the mitochondrial outer membrane. Once in, it gets transported into the mitochondrial inner membrane. The phosphatidic acid reacts with cytidine triphosphate through a phosphatidate cytidyltransferase resulting in the release of a CDP-diacylglycerol (CDP-DG). The resulting compound reacts with a glycerol 3-phosphate through a CDP-diacylglycerol-glycerol-3-phosphate 3-phosphatidyltransferase resulting in the release of cytidine monophosphate and phosphatidylglycerophosphate (PGP). PGP reacts with phosphatidylglycerophosphatase GEP4 resulting in the release of phosphatidylglycerol (PG). PG reacts with a CDP-DG through a cardiolipin synthase resulting in the release of CL and cytidine monophosphate. Cardiolipin remodelling begins with the removal of an acyl chain to form 1-monolysocardiolipin (1-MLCL) via the lipase Cld1p. This is followed by the enzyme Taz1p transferring an acyl chain from a phospholipid (e.g. phosphatidylcholine) to reform cardiolipin.

Reactions and transport:
1. Hydrogen Ion + Glycerone phosphate + NADPH => NADP + Glycerol 3-phosphate
2. (2E)-Hexadecenoyl-CoA + Glycerol 3-phosphate => Coenzyme A + 1-palmitoylglycerol 3-phosphate; catalysed by Glycerol-3-phosphate O-acyltransferase (GPT2, SCT1)
3. Palmityl-CoA + 1-palmitoylglycerol 3-phosphate => Coenzyme A + PA(10:0/14:0); catalysed by oleoyl-CoA: lysophosphatidate acyltransferase (LOA1, ALE1, TGL4, SLC1, TGL5)
4. Transport: PA(10:0/14:0) [Mitochondrial Outer Membrane] => PA(10:0/14:0) [Inner Membrane]; transporter: Ups1/Mdm35p heterodimer (UPS1, MDM35)
5. Transport: PA(10:0/14:0) [Endoplasmic Reticulum] => PA(10:0/14:0) [Mitochondrial Outer Membrane]; transporter: ERMES COMPLEX (MMM1, MDM12, MDM10, MDM34)
6. PA(10:0/14:0) + Cytidine triphosphate + Hydrogen Ion => CDP-DG(10:0/14:0) + Pyrophosphate; catalysed by Phosphatidate cytidylyltransferase (CDS1, TAM41); EC 2.7.7.41
7. CDP-DG(10:0/14:0) + Glycerol 3-phosphate => Cytidine monophosphate + PGP(16:0/16:0) + Hydrogen Ion; catalysed by CDP-diacylglycerol--glycerol-3-phosphate 3-phosphatidyltransferase (PGS1); EC 2.7.8.5
8. Water + PGP(16:0/16:0) => PG(16:0/16:0) + Phosphate; catalysed by Phosphatidylglycerophosphatase GEP4, mitochondrial (GEP4); EC 3.1.3.27
9. PG(16:0/16:0) + CDP-DG(16:0/16:0) => Cytidine monophosphate + Hydrogen Ion + CL(10:0/14:0/14:0/22:1(11Z)); catalysed by Cardiolipin synthase (CMP-forming) (CRD1); EC 2.7.8.41
10. CL(10:0/14:0/14:0/22:1(11Z)) => CL(10:0/14:0/14:0/22:1(11Z)) (the change is not specified)
11. CL(10:0/14:0/14:0/22:1(11Z)) => 1-MLCL(0:0/10:0/14:0/14:0); catalysed by lipase Cldp1 (CENPK1137D_3078)
12. 1-MLCL(0:0/10:0/14:0/14:0) => 2-MLCL(10:0/14:0/14:0/0:0)
13. 2-MLCL(10:0/14:0/14:0/0:0) => 2-MLCL(10:0/14:0/14:0/0:0) (the change is not specified)
14. 2-MLCL(10:0/14:0/14:0/0:0) => CL(10:0/14:0/14:0/22:1(11Z)); catalysed by transacylase Taz1p (CENPK1137D_1833)

Proteins:
Glycerol-3-phosphate O-acyltransferase 2 (GPT2, P36148); Glycerol-3-phosphate O-acyltransferase 1 (SCT1, P32784); acyl-CoA:lyso-phospholipid acyltransferase (ALE1, Q08548); Probable 1-acyl-sn-glycerol-3-phosphate acyltransferase (SLC1, P33333); Lipase 4 (TGL4, P36165); Lysophosphatidic acid:oleoyl-CoA acyltransferase 1 (LOA1, Q06508); Lipase 5 (TGL5, Q12043); CDP-diacylglycerol--glycerol-3-phosphate 3-phosphatidyltransferase (PGS1, P25578); Phosphatidate cytidylyltransferase, mitochondrial (TAM41, P53230); Phosphatidylglycerophosphatase GEP4, mitochondrial (GEP4, P38812); Protein UPS1, mitochondrial (UPS1, Q05776); Mitochondrial distribution and morphology protein 34 (MDM34, P53083); Phosphatidate cytidylyltransferase (CDS1, P38221); Mitochondrial distribution and morphology protein 35 (MDM35, O60200); Maintenance of mitochondrial morphology protein 1 (MMM1, P41800); Mitochondrial distribution and morphology protein 10 (MDM10, P18409); Mitochondrial distribution and morphology protein 12 (MDM12, Q92328); Cardiolipin synthase (CMP-forming) (CRD1, Q07560); lipase Cldp1 (CENPK1137D_3078, N1P9W4); transacylase Taz1p (CENPK1137D_1833, N1NWI7)

Metabolites:
(2E)-Hexadecenoyl-CoA; 1-MLCL(0:0/10:0/14:0/14:0); 1-palmitoylglycerol 3-phosphate; 2-MLCL(10:0/14:0/14:0/0:0); CDP-DG(10:0/14:0); CDP-DG(16:0/16:0); CL(10:0/14:0/14:0/22:1(11Z)); Coenzyme A; Cytidine monophosphate; Cytidine triphosphate; Glycerol 3-phosphate; Glycerone phosphate; Hydrogen Ion; NADP; NADPH; PA(10:0/14:0); PG(16:0/16:0); PGP(16:0/16:0); Palmityl-CoA; Phosphate; Pyrophosphate; Water

References:
PMID 8196651, PMID 7961476, PMID 15210723, PMID 7476212, PMID 8789261, PMID 9169874, PMID 11544256, PMID 8196765, PMID 24374639, PMID 7608137, PMID 1332308, PMID 8972579, PMID 8203164

Pathway: Cardiolipin Biosynthesis CL(10:0/14:0/14:0/22:1(11Z)) (SMP0003219, PW004017)